Histidine metabolism in Pseudomonas putida KT2440
Subsystem of m9-EX_ttdca_e:3.19-myristic_acidContext_Model (extrevaro/e-merlin), a genome-scale metabolic model of Pseudomonas putida KT2440. It holds 18 reactions and 18 genes.
The model file names no subsystems; reactions are grouped by the subsystem or pathway that their identifiers have in BiGG, VMH, KEGG or MetaCyc, so a group may be only a fragment of its pathway.

1. Phosphoribosylpyrophosphate synthetase, EC 2.7.6.1
   ATP C10H12N5O13P3 + Alpha-D-Ribose 5-phosphate <=> AMP C10H12N5O7P + H+ + 5-Phospho-alpha-D-ribose 1-diphosphate  (cytosol)
   Genes: PP_0722

2. ATP phosphoribosyltransferase, EC 2.4.2.17
   ATP C10H12N5O13P3 + 5-Phospho-alpha-D-ribose 1-diphosphate => Diphosphate + 1-(5-Phosphoribosyl)-ATP  (cytosol)
   Genes: PP_0965 and PP_4890

3. Phosphoribosyl-ATP pyrophosphatase, EC 3.6.1.31
   H2O + 1-(5-Phosphoribosyl)-ATP => H+ + Diphosphate + 1-(5-Phosphoribosyl)-AMP  (cytosol)
   Genes: PP_5015

4. Phosphoribosyl-AMP cyclohydrolase, EC 3.5.4.19
   H2O + 1-(5-Phosphoribosyl)-AMP => 1-(5-Phosphoribosyl)-5-[(5-phosphoribosylamino)methylideneamino]imidazole-4-carboxamide  (cytosol)
   Genes: PP_5014

5. 1-(5-phosphoribosyl)-5-[(5-phosphoribosylamino)methylideneamino)imidazole-4-carboxamide isomerase, EC 5.3.1.16
   1-(5-Phosphoribosyl)-5-[(5-phosphoribosylamino)methylideneamino]imidazole-4-carboxamide <=> 5-[(5-phospho-1-deoxyribulos-1-ylamino)methylideneamino]-1-(5-phosphoribosyl)imidazole-4-carboxamide  (cytosol)
   Genes: PP_0292

6. Imidazole-glycerol-3-phosphate synthase, EC 2.4.2.-, 4.1.3.-, 4.3.2.
   L-Glutamine + 5-[(5-phospho-1-deoxyribulos-1-ylamino)methylideneamino]-1-(5-phosphoribosyl)imidazole-4-carboxamide => 5-Amino-1-(5-Phospho-D-ribosyl)imidazole-4-carboxamide + D-erythro-1-(Imidazol-4-yl)glycerol 3-phosphate + L-Glutamate + H+  (cytosol)
   Genes: PP_0290 and PP_0293

7. Imidazoleglycerol-phosphate dehydratase, EC 4.2.1.19
   D-erythro-1-(Imidazol-4-yl)glycerol 3-phosphate => 3-(Imidazol-4-yl)-2-oxopropyl phosphate + H2O  (cytosol)
   Genes: PP_0289

8. Histidinol-phosphate transaminase, EC 2.6.1.9
   L-Glutamate + 3-(Imidazol-4-yl)-2-oxopropyl phosphate => 2-Oxoglutarate + L-Histidinol phosphate  (cytosol)
   Genes: PP_0967

9. Histidinol-phosphatase, EC 3.1.3.15
   H2O + L-Histidinol phosphate => L-Histidinol + Phosphate  (cytosol)
   Genes: PP_0059

10. Histidinol dehydrogenase, EC 1.1.1.23
   H2O + L-Histidinol + 2 Nicotinamide adenine dinucleotide => 3 H+ + L-Histidine + 2 Nicotinamide adenine dinucleotide - reduced  (cytosol)
   Genes: PP_0966

11. Histidase r, EC 4.3.1.3
   L-Histidine => Ammonium + Urocanate C6H5N2O2  (cytosol)
   Genes: PP_5032

12. Urocanase, EC 4.2.1.49
   H2O + Urocanate C6H5N2O2 => 4-Imidazolone-5-propanoate  (cytosol)
   Genes: PP_5033

13. Imidazolonepropionase, EC 3.5.2, 3.5.2.7
   4-Imidazolone-5-propanoate + H2O => N-Formimidoyl-L-glutamate + H+  (cytosol)
   Genes: PP_5030

14. N formimino L glutamate inimohydrolase
   N-Formimidoyl-L-glutamate + H+ + H2O => N-Formyl-L-glutamate + Ammonium  (cytosol)
   Genes: PP_5036

15. N Formyl L glutamate amidohydrolase
   N-Formyl-L-glutamate + H2O => Formate + L-Glutamate  (cytosol)
   Genes: PP_5029

16. Histidinol dehydrogenase, cytosol, EC 1.1.1.23
   H2O + L-Histidinol + 2 Nicotinamide adenine dinucleotide => 4 H+ + L-Histidine + 2 Nicotinamide adenine dinucleotide - reduced  (cytosol)
   Genes: PP_0966

17. 1-(5-phosphoribosyl)-5-[(5-phosphoribosylamino)methylideneamino)imidazole-4-carboxamide isomerase, EC 5.3.1.16
   1-(5-Phosphoribosyl)-5-[(5-phosphoribosylamino)methylideneamino]imidazole-4-carboxamide => 5-[(5-phospho-1-deoxyribulos-1-ylamino)methylideneamino]-1-(5-phosphoribosyl)imidazole-4-carboxamide  (cytosol)
   Genes: PP_0292 or PP_0293

18. Phosphoribosyl-AMP cyclohydrolase, EC 3.5.4.19
   H2O + 1-(5-Phosphoribosyl)-AMP => 1-(5-Phosphoribosyl)-5-[(5-phosphoribosylamino)methylideneamino]imidazole-4-carboxamide  (cytosol)
   Genes: PP_3320 or PP_5014

Genes: PP_5036, PP_5032, PP_0966, PP_0059, PP_0967, PP_0290, PP_0293, PP_0289, PP_5030, PP_5029, PP_5014, PP_5015, PP_0292, PP_0722, PP_5033, PP_3320, PP_0965, PP_4890